Glycolysis / Gluconeogenesis - Magnetospirillum gryphiswaldense MSR-1 v2
KEGG pathway mgy00010
Organism: Magnetospirillum gryphiswaldense MSR-1 v2 (Prokaryotes > Bacteria > Alphaproteobacteria > Magnetospirillum)
The steps and any description are KEGG's general ones. This genome's genes are matched to them by orthology.
Only part of this genome's gene assignments is listed here.
Class: Metabolism > Carbohydrate metabolism

Glycolysis is the process of converting glucose into pyruvate and generating small amounts of ATP (energy) and NADH (reducing power). It is a central pathway that produces important precursor metabolites: six-carbon compounds of glucose-6P and fructose-6P and three-carbon compounds of glycerone-P, glyceraldehyde-3P, glycerate-3P, phosphoenolpyruvate, and pyruvate. Acetyl-CoA, another important precursor metabolite, is produced by oxidative decarboxylation of pyruvate. When the enzyme genes of this pathway are examined in completely sequenced genomes, the reaction steps of three-carbon compounds from glycerone-P to pyruvate form a conserved core module, which is found in almost all organisms and which sometimes contains operon structures in bacterial genomes. Gluconeogenesis is a synthesis pathway of glucose from noncarbohydrate precursors. It is essentially a reversal of glycolysis with minor variations of alternative paths.

## Glycolysis (Embden-Meyerhof pathway), glucose => pyruvate (module M00001, complete in this genome)
1) alpha-D-Glucose => alpha-D-Glucose 6-phosphate. ATP + alpha-D-Glucose <=> ADP + alpha-D-Glucose 6-phosphate (R01786, EC 2.7.1.2). Catalysed by glucokinase: glk (MGMSRv2__0854).
2) alpha-D-Glucose 6-phosphate <=> D-Fructose 6-phosphate (R13199, EC 5.3.1.9). Catalysed by glucose-6-phosphate isomerase: pgi (MGMSRv2__2845).
3) D-Fructose 6-phosphate => D-Fructose 1,6-bisphosphate. ATP + D-Fructose 6-phosphate <=> ADP + D-Fructose 1,6-bisphosphate (R00756, EC 2.7.1.11). Catalysed by ATP-dependent phosphofructokinase / diphosphate-dependent phosphofructokinase: MGMSRv2__0122, pfkA (MGMSRv2__1468).
4) D-Fructose 1,6-bisphosphate <=> Glycerone phosphate + D-Glyceraldehyde 3-phosphate (R01068, EC 4.1.2.13). Catalysed by fructose-bisphosphate aldolase, class II: cbbA (MGMSRv2__4145).
5) Glycerone phosphate <=> D-Glyceraldehyde 3-phosphate. D-Glyceraldehyde 3-phosphate <=> Glycerone phosphate (R01015, EC 5.3.1.1). Catalysed by triosephosphate isomerase (TIM): tpiA (MGMSRv2__0958).
6) D-Glyceraldehyde 3-phosphate <=> 3-Phospho-D-glyceroyl phosphate. D-Glyceraldehyde 3-phosphate + Orthophosphate + NAD+ <=> 3-Phospho-D-glyceroyl phosphate + NADH + H+ (R01061, EC 1.2.1.12). Catalysed by glyceraldehyde 3-phosphate dehydrogenase (phosphorylating): gapA (MGMSRv2__3528).
7) 3-Phospho-D-glyceroyl phosphate <=> 3-Phospho-D-glycerate. ATP + 3-Phospho-D-glycerate <=> ADP + 3-Phospho-D-glyceroyl phosphate (R01512, EC 2.7.2.3). Catalysed by phosphoglycerate kinase: pgk (MGMSRv2__3529).
8) 3-Phospho-D-glycerate <=> 2-Phospho-D-glycerate. 2-Phospho-D-glycerate <=> 3-Phospho-D-glycerate (R01518, EC 5.4.2.12). Catalysed by 2,3-bisphosphoglycerate-independent phosphoglycerate mutase: gpmI (MGMSRv2__2864).
9) 2-Phospho-D-glycerate <=> Phosphoenolpyruvate. 2-Phospho-D-glycerate <=> Phosphoenolpyruvate + H2O (R00658, EC 4.2.1.11). Catalysed by enolase 1/2/3: eno (MGMSRv2__0962).
10) Phosphoenolpyruvate => Pyruvate. ATP + Pyruvate <=> ADP + Phosphoenolpyruvate (R00200, EC 2.7.1.40). Catalysed by pyruvate kinase: pyk (MGMSRv2__2040).

## Gluconeogenesis, oxaloacetate => fructose-6P (module M00003, complete in this genome)
1) Oxaloacetate => Phosphoenolpyruvate. GTP + Oxaloacetate <=> GDP + Phosphoenolpyruvate + CO2 (R00431, EC 4.1.1.32). Catalysed by phosphoenolpyruvate carboxykinase (GTP): pckG (MGMSRv2__1769). Alternatively: ITP + Oxaloacetate <=> IDP + Phosphoenolpyruvate + CO2 (R00726, EC 4.1.1.32). Catalysed by phosphoenolpyruvate carboxykinase (GTP): pckG.
2) Phosphoenolpyruvate <=> 2-Phospho-D-glycerate. Reaction R00658 (eno), as in step 9 of module M00001.
3) 2-Phospho-D-glycerate <=> 3-Phospho-D-glycerate. Reaction R01518 (gpmI), as in step 8 of module M00001.
4) 3-Phospho-D-glycerate <=> 3-Phospho-D-glyceroyl phosphate. Reaction R01512 (pgk), as in step 7 of module M00001.
5) 3-Phospho-D-glyceroyl phosphate <=> D-Glyceraldehyde 3-phosphate. Reaction R01061 (gapA), as in step 6 of module M00001.
6) D-Glyceraldehyde 3-phosphate <=> Glycerone phosphate. Reaction R01015 (tpiA), as in step 5 of module M00001.
7) Glycerone phosphate + D-Glyceraldehyde 3-phosphate <=> D-Fructose 1,6-bisphosphate. Reaction R01068 (cbbA), as in step 4 of module M00001.
8) D-Fructose 1,6-bisphosphate => D-Fructose 6-phosphate. D-Fructose 1,6-bisphosphate + H2O <=> D-Fructose 6-phosphate + Orthophosphate (R00762, EC 3.1.3.11). Catalysed by fructose-1,6-bisphosphatase II: MGMSRv2__4148; fructose-1,6-bisphosphatase I: fbp (MGMSRv2__1058); fructose-1,6-bisphosphatase II / sedoheptulose-1,7-bisphosphatase: glpX (MGMSRv2__4035).

## Further reactions
* Pyruvate <=> Acetyl-CoA. 2 Reduced ferredoxin + Acetyl-CoA + CO2 + 2 H+ <=> 2 Oxidized ferredoxin + Pyruvate + CoA (R01196, EC 1.2.7.1). Catalysed by pyruvate ferredoxin oxidoreductase alpha subunit: porA (MGMSRv2__1070); pyruvate ferredoxin oxidoreductase beta subunit: porB (MGMSRv2__1069); pyruvate ferredoxin oxidoreductase gamma subunit: porC (MGMSRv2__1071).
* Pyruvate + Thiamin diphosphate => 2-(alpha-Hydroxyethyl)thiamine diphosphate. Pyruvate + Thiamin diphosphate <=> 2-(alpha-Hydroxyethyl)thiamine diphosphate + CO2 (R00014, EC 1.2.4.1). Catalysed by pyruvate dehydrogenase E1 component subunit alpha: pdhA (MGMSRv2__0966); pyruvate dehydrogenase E1 component subunit beta: pdhB (MGMSRv2__0967).
* 2-(alpha-Hydroxyethyl)thiamine diphosphate + Enzyme N6-(lipoyl)lysine <=> [Dihydrolipoyllysine-residue acetyltransferase] S-acetyldihydrolipoyllysine + Thiamin diphosphate (R03270, EC 1.2.4.1). Catalysed by pyruvate dehydrogenase E1 component subunit alpha: pdhA; pyruvate dehydrogenase E1 component subunit beta: pdhB.
* [Dihydrolipoyllysine-residue acetyltransferase] S-acetyldihydrolipoyllysine <=> Acetyl-CoA + Enzyme N6-(dihydrolipoyl)lysine. Acetyl-CoA + Enzyme N6-(dihydrolipoyl)lysine <=> CoA + [Dihydrolipoyllysine-residue acetyltransferase] S-acetyldihydrolipoyllysine (R02569, EC 2.3.1.12). Catalysed by pyruvate dehydrogenase E2 component (dihydrolipoyllysine-residue acetyltransferase): pdhC (MGMSRv2__0968).
* beta-D-Glucose => beta-D-Glucose 6-phosphate. ATP + beta-D-Glucose <=> ADP + beta-D-Glucose 6-phosphate (R01600, EC 2.7.1.2). Catalysed by glucokinase: glk.
* alpha-D-Glucose 6-phosphate <=> beta-D-Glucose 6-phosphate (R02739, EC 5.3.1.9). Catalysed by glucose-6-phosphate isomerase: pgi.
* alpha-D-Glucose 6-phosphate <=> beta-D-Fructose 6-phosphate (R02740, EC 5.3.1.9). Catalysed by glucose-6-phosphate isomerase: pgi.
* D-Fructose 6-phosphate <=> D-Fructose 1,6-bisphosphate. Diphosphate + D-Fructose 6-phosphate <=> Orthophosphate + D-Fructose 1,6-bisphosphate (R00764, EC 2.7.1.90). Catalysed by ATP-dependent phosphofructokinase / diphosphate-dependent phosphofructokinase: MGMSRv2__0122, pfkA.
* Pyruvate <=> Phosphoenolpyruvate. ATP + Pyruvate + Orthophosphate <=> AMP + Phosphoenolpyruvate + Diphosphate (R00206, EC 2.7.9.1). Catalysed by pyruvate, orthophosphate dikinase: ppdK (MGMSRv2__4227).
* Acetate => Acetyl-CoA. ATP + Acetate + CoA <=> AMP + Diphosphate + Acetyl-CoA (R00235, EC 6.2.1.1). Catalysed by acetyl-CoA synthetase: acsA (MGMSRv2__1573), MGMSRv2__1853, acsA (MGMSRv2__2794), acs (MGMSRv2__3927).
* Acetaldehyde <=> Acetate. Acetaldehyde + NADP+ + H2O <=> Acetate + NADPH + H+ (R00711, EC 1.2.1.-). Catalysed by aldehyde dehydrogenase: aldB (MGMSRv2__2998).
* D-Glucose 1-phosphate <=> alpha-D-Glucose 6-phosphate (R00959, EC 5.4.2.2). Catalysed by phosphoglucomutase: pgm (MGMSRv2__3812).

## Modules complete in this genome
* Glycolysis, core module involving three-carbon compounds (M00002)
* Gluconeogenesis, oxaloacetate => fructose-6P (M00003)
* Glycolysis (Embden-Meyerhof pathway), glucose => pyruvate (M00001)
